Two-component system - Capnocytophaga sp. oral taxon 902
KEGG pathway capo02020
Organism: Capnocytophaga sp. oral taxon 902 (Prokaryotes > Bacteria > Bacteroidota > Capnocytophaga)
The steps and any description are KEGG's general ones. This genome's genes are matched to them by orthology.
Class: Environmental Information Processing > Signal transduction

Interactions and regulation (reference wiring, genes placed by orthology):
- Key: -> activation, -| inhibition, => induced expression, =| repressed expression, --- binding, -+- dissociation, ..> indirect effect, -/- lost interaction, ... state change.
- Orthophosphate is linked to HW278_02315 [phoR] (relation type not given)

Genes:
- HW278_02315: HAMP domain-containing histidine kinase [K07636; EC 2.7.13.3]
- HW278_03285: alkaline phosphatase [K01077; EC 3.1.3.1]
- HW278_05240: phosphatase PAP2 family protein [K09474; EC 3.1.3.2]
- dnaA (HW278_00005): chromosomal replication initiator protein DnaA [K02313]
- HW278_00865: M15 family metallopeptidase [K08641; EC 3.4.13.22]
- HW278_07275: glutamine synthetase III [K01915; EC 6.3.1.2]
- HW278_09545: sigma-54-dependent Fis family transcriptional regulator [K07713]
- rpoN (HW278_03305): RNA polymerase factor sigma-54 [K03092]
- HW278_06420: glutaminase [K01425; EC 3.5.1.2]
- HW278_09455: cytochrome ubiquinol oxidase subunit I [K00425; EC 7.1.1.7]
- cydB (HW278_09460): cytochrome d ubiquinol oxidase subunit II [K00426; EC 7.1.1.7]
- HW278_00020: TolC family protein [K12340]
- HW278_01035: TolC family protein [K12340]
- HW278_03200: TolC family protein [K12340]
- HW278_04395: TolC family protein [K12340]
- HW278_01020: low molecular weight phosphotyrosine protein phosphatase [K25307; EC 3.1.3.48]
- wecB (HW278_05200): UDP-N-acetylglucosamine 2-epimerase (non-hydrolyzing) [K01791; EC 5.1.3.14]
- HW278_00855: glycoside hydrolase family 6 protein [K01179; EC 3.2.1.4]
- HW278_00860: glycoside hydrolase family 6 protein [K01179; EC 3.2.1.4]
- HW278_03920: glycoside hydrolase family 6 protein [K01179; EC 3.2.1.4]
